Metabolic pathways - Escherichia coli ATCC 8739 (part 1 of 10)
KEGG pathway ecl01100
Organism: Escherichia coli ATCC 8739 (Prokaryotes > Bacteria > Enterobacteria > Escherichia)
The steps and any description are KEGG's general ones. This genome's genes are matched to them by orthology.
Class: Pathway map

[Fatty acid biosynthesis, elongation (module M00083, complete in this genome)]
Step 1: Acetyl-[acyl-carrier protein] + Malonyl-[acyl-carrier protein] <=> Acetoacetyl-[acp]. Acetyl-[acyl-carrier protein] + Malonyl-[acyl-carrier protein] <=> Acetoacetyl-[acp] + CO2 + Acyl-carrier protein (R04355, EC 2.3.1.179, 2.3.1.41). Catalysed by 3-oxoacyl-[acyl-carrier-protein] synthase I: EcolC_1329; 3-oxoacyl-[acyl-carrier-protein] synthase II: EcolC_2506.
Step 2: Acetoacetyl-[acp] <=> (3R)-3-Hydroxybutanoyl-[acyl-carrier protein]. (3R)-3-Hydroxybutanoyl-[acyl-carrier protein] + NADP+ <=> Acetoacetyl-[acp] + NADPH + H+ (R04533, EC 1.1.1.100). Catalysed by 3-oxoacyl-[acyl-carrier protein] reductase: EcolC_2508, EcolC_3802.
Step 3: (3R)-3-Hydroxybutanoyl-[acyl-carrier protein] <=> But-2-enoyl-[acyl-carrier protein]. (3R)-3-Hydroxybutanoyl-[acyl-carrier protein] <=> But-2-enoyl-[acyl-carrier protein] + H2O (R04428, EC 4.2.1.59). Catalysed by 3-hydroxyacyl-[acyl-carrier protein] dehydratase / trans-2-decenoyl-[acyl-carrier protein] isomerase: EcolC_2642; 3-hydroxyacyl-[acyl-carrier-protein] dehydratase: EcolC_3480.
Step 4: But-2-enoyl-[acyl-carrier protein] <=> Butyryl-[acp]. Butyryl-[acp] + NAD+ <=> But-2-enoyl-[acyl-carrier protein] + NADH + H+ (R04429, EC 1.3.1.9). Catalysed by enoyl-[acyl-carrier protein] reductase I: EcolC_2337. Alternatively: Butyryl-[acp] + NADP+ <=> But-2-enoyl-[acyl-carrier protein] + NADPH + H+ (R04430, EC 1.3.1.10). Catalysed by enoyl-[acyl-carrier protein] reductase I: EcolC_2337.
Step 5: Butyryl-[acp] + Malonyl-[acyl-carrier protein] <=> 3-Oxohexanoyl-[acp]. Butyryl-[acp] + Malonyl-[acyl-carrier protein] <=> 3-Oxohexanoyl-[acp] + CO2 + Acyl-carrier protein (R04952, EC 2.3.1.179, 2.3.1.41). Catalysed by 3-oxoacyl-[acyl-carrier-protein] synthase I: EcolC_1329; 3-oxoacyl-[acyl-carrier-protein] synthase II: EcolC_2506.
Step 6: 3-Oxohexanoyl-[acp] <=> (3R)-3-Hydroxyhexanoyl-[acyl-carrier protein]. (3R)-3-Hydroxyhexanoyl-[acyl-carrier protein] + NADP+ <=> 3-Oxohexanoyl-[acp] + NADPH + H+ (R04953, EC 1.1.1.100). Catalysed by 3-oxoacyl-[acyl-carrier protein] reductase: EcolC_2508, EcolC_3802.
Step 7: (3R)-3-Hydroxyhexanoyl-[acyl-carrier protein] <=> trans-Hex-2-enoyl-[acp]. (3R)-3-Hydroxyhexanoyl-[acyl-carrier protein] <=> trans-Hex-2-enoyl-[acp] + H2O (R04954, EC 4.2.1.59). Catalysed by 3-hydroxyacyl-[acyl-carrier protein] dehydratase / trans-2-decenoyl-[acyl-carrier protein] isomerase: EcolC_2642; 3-hydroxyacyl-[acyl-carrier-protein] dehydratase: EcolC_3480.
Step 8: trans-Hex-2-enoyl-[acp] <=> Hexanoyl-[acp]. Hexanoyl-[acp] + NAD+ <=> trans-Hex-2-enoyl-[acp] + NADH + H+ (R04955, EC 1.3.1.9). Catalysed by enoyl-[acyl-carrier protein] reductase I: EcolC_2337. Alternatively: Hexanoyl-[acp] + NADP+ <=> trans-Hex-2-enoyl-[acp] + NADPH + H+ (R04956, EC 1.3.1.10). Catalysed by enoyl-[acyl-carrier protein] reductase I: EcolC_2337.
Step 9: Hexanoyl-[acp] + Malonyl-[acyl-carrier protein] <=> 3-Oxooctanoyl-[acp]. Hexanoyl-[acp] + Malonyl-[acyl-carrier protein] <=> 3-Oxooctanoyl-[acp] + CO2 + Acyl-carrier protein (R04957, EC 2.3.1.179, 2.3.1.41). Catalysed by 3-oxoacyl-[acyl-carrier-protein] synthase I: EcolC_1329; 3-oxoacyl-[acyl-carrier-protein] synthase II: EcolC_2506.
Step 10: 3-Oxooctanoyl-[acp] <=> (3R)-3-Hydroxyoctanoyl-[acyl-carrier protein]. (3R)-3-Hydroxyoctanoyl-[acyl-carrier protein] + NADP+ <=> 3-Oxooctanoyl-[acp] + NADPH + H+ (R04536, EC 1.1.1.100). Catalysed by 3-oxoacyl-[acyl-carrier protein] reductase: EcolC_2508, EcolC_3802.
Step 11: (3R)-3-Hydroxyoctanoyl-[acyl-carrier protein] <=> trans-Oct-2-enoyl-[acp]. (3R)-3-Hydroxyoctanoyl-[acyl-carrier protein] <=> trans-Oct-2-enoyl-[acp] + H2O (R04537, EC 4.2.1.59). Catalysed by 3-hydroxyacyl-[acyl-carrier protein] dehydratase / trans-2-decenoyl-[acyl-carrier protein] isomerase: EcolC_2642; 3-hydroxyacyl-[acyl-carrier-protein] dehydratase: EcolC_3480.
Step 12: trans-Oct-2-enoyl-[acp] <=> Octanoyl-[acp]. Octanoyl-[acp] + NAD+ <=> trans-Oct-2-enoyl-[acp] + NADH + H+ (R04958, EC 1.3.1.9). Catalysed by enoyl-[acyl-carrier protein] reductase I: EcolC_2337. Alternatively: Octanoyl-[acp] + NADP+ <=> trans-Oct-2-enoyl-[acp] + NADPH + H+ (R04959, EC 1.3.1.10). Catalysed by enoyl-[acyl-carrier protein] reductase I: EcolC_2337.
Step 13: Octanoyl-[acp] + Malonyl-[acyl-carrier protein] <=> 3-Oxodecanoyl-[acp]. Octanoyl-[acp] + Malonyl-[acyl-carrier protein] <=> 3-Oxodecanoyl-[acp] + CO2 + Acyl-carrier protein (R04960, EC 2.3.1.179, 2.3.1.41). Catalysed by 3-oxoacyl-[acyl-carrier-protein] synthase I: EcolC_1329; 3-oxoacyl-[acyl-carrier-protein] synthase II: EcolC_2506.
Step 14: 3-Oxodecanoyl-[acp] <=> (3R)-3-Hydroxydecanoyl-[acyl-carrier protein]. (3R)-3-Hydroxydecanoyl-[acyl-carrier protein] + NADP+ <=> 3-Oxodecanoyl-[acp] + NADPH (R04534, EC 1.1.1.100). Catalysed by 3-oxoacyl-[acyl-carrier protein] reductase: EcolC_2508, EcolC_3802.
Step 15: (3R)-3-Hydroxydecanoyl-[acyl-carrier protein] <=> trans-Dec-2-enoyl-[acp]. (3R)-3-Hydroxydecanoyl-[acyl-carrier protein] <=> trans-Dec-2-enoyl-[acp] + H2O (R04535, EC 4.2.1.59). Catalysed by 3-hydroxyacyl-[acyl-carrier protein] dehydratase / trans-2-decenoyl-[acyl-carrier protein] isomerase: EcolC_2642; 3-hydroxyacyl-[acyl-carrier-protein] dehydratase: EcolC_3480.
Step 16: trans-Dec-2-enoyl-[acp] <=> Decanoyl-[acp]. Decanoyl-[acp] + NAD+ <=> trans-Dec-2-enoyl-[acp] + NADH + H+ (R04961, EC 1.3.1.9). Catalysed by enoyl-[acyl-carrier protein] reductase I: EcolC_2337. Alternatively: Decanoyl-[acp] + NADP+ <=> trans-Dec-2-enoyl-[acp] + NADPH + H+ (R04962, EC 1.3.1.10). Catalysed by enoyl-[acyl-carrier protein] reductase I: EcolC_2337.
Step 17: Decanoyl-[acp] + Malonyl-[acyl-carrier protein] <=> 3-Oxododecanoyl-[acp]. Decanoyl-[acp] + Malonyl-[acyl-carrier protein] <=> 3-Oxododecanoyl-[acp] + CO2 + Acyl-carrier protein (R04963, EC 2.3.1.179, 2.3.1.41). Catalysed by 3-oxoacyl-[acyl-carrier-protein] synthase I: EcolC_1329; 3-oxoacyl-[acyl-carrier-protein] synthase II: EcolC_2506.
Step 18: 3-Oxododecanoyl-[acp] <=> (3R)-3-Hydroxydodecanoyl-[acyl-carrier protein]. (3R)-3-Hydroxydodecanoyl-[acyl-carrier protein] + NADP+ <=> 3-Oxododecanoyl-[acp] + NADPH + H+ (R04964, EC 1.1.1.100). Catalysed by 3-oxoacyl-[acyl-carrier protein] reductase: EcolC_2508, EcolC_3802.
Step 19: (3R)-3-Hydroxydodecanoyl-[acyl-carrier protein] <=> trans-Dodec-2-enoyl-[acp]. (3R)-3-Hydroxydodecanoyl-[acyl-carrier protein] <=> trans-Dodec-2-enoyl-[acp] + H2O (R04965, EC 4.2.1.59). Catalysed by 3-hydroxyacyl-[acyl-carrier protein] dehydratase / trans-2-decenoyl-[acyl-carrier protein] isomerase: EcolC_2642; 3-hydroxyacyl-[acyl-carrier-protein] dehydratase: EcolC_3480.
Step 20: trans-Dodec-2-enoyl-[acp] <=> Dodecanoyl-[acyl-carrier protein]. Dodecanoyl-[acyl-carrier protein] + NAD+ <=> trans-Dodec-2-enoyl-[acp] + NADH + H+ (R04724, EC 1.3.1.9). Catalysed by enoyl-[acyl-carrier protein] reductase I: EcolC_2337. Alternatively: Dodecanoyl-[acyl-carrier protein] + NADP+ <=> trans-Dodec-2-enoyl-[acp] + NADPH + H+ (R04725, EC 1.3.1.10). Catalysed by enoyl-[acyl-carrier protein] reductase I: EcolC_2337.
Step 21: Dodecanoyl-[acyl-carrier protein] + Malonyl-[acyl-carrier protein] <=> 3-Oxotetradecanoyl-[acp]. Dodecanoyl-[acyl-carrier protein] + Malonyl-[acyl-carrier protein] <=> 3-Oxotetradecanoyl-[acp] + CO2 + Acyl-carrier protein (R04726, EC 2.3.1.179, 2.3.1.41). Catalysed by 3-oxoacyl-[acyl-carrier-protein] synthase I: EcolC_1329; 3-oxoacyl-[acyl-carrier-protein] synthase II: EcolC_2506.
Step 22: 3-Oxotetradecanoyl-[acp] <=> (3R)-3-Hydroxytetradecanoyl-[acyl-carrier protein]. (3R)-3-Hydroxytetradecanoyl-[acyl-carrier protein] + NADP+ <=> 3-Oxotetradecanoyl-[acp] + NADPH + H+ (R04566, EC 1.1.1.100). Catalysed by 3-oxoacyl-[acyl-carrier protein] reductase: EcolC_2508, EcolC_3802.
Step 23: (3R)-3-Hydroxytetradecanoyl-[acyl-carrier protein] <=> trans-Tetradec-2-enoyl-[acp]. (3R)-3-Hydroxytetradecanoyl-[acyl-carrier protein] <=> trans-Tetradec-2-enoyl-[acp] + H2O (R04568, EC 4.2.1.59). Catalysed by 3-hydroxyacyl-[acyl-carrier protein] dehydratase / trans-2-decenoyl-[acyl-carrier protein] isomerase: EcolC_2642; 3-hydroxyacyl-[acyl-carrier-protein] dehydratase: EcolC_3480.
Step 24: trans-Tetradec-2-enoyl-[acp] <=> Tetradecanoyl-[acp]. Tetradecanoyl-[acp] + NAD+ <=> trans-Tetradec-2-enoyl-[acp] + NADH + H+ (R04966, EC 1.3.1.9). Catalysed by enoyl-[acyl-carrier protein] reductase I: EcolC_2337. Alternatively: Tetradecanoyl-[acp] + NADP+ <=> trans-Tetradec-2-enoyl-[acp] + NADPH + H+ (R04967, EC 1.3.1.10). Catalysed by enoyl-[acyl-carrier protein] reductase I: EcolC_2337.
Step 25: Tetradecanoyl-[acp] + Malonyl-[acyl-carrier protein] <=> 3-Oxohexadecanoyl-[acp]. Tetradecanoyl-[acp] + Malonyl-[acyl-carrier protein] <=> 3-Oxohexadecanoyl-[acp] + CO2 + Acyl-carrier protein (R04968, EC 2.3.1.179, 2.3.1.41). Catalysed by 3-oxoacyl-[acyl-carrier-protein] synthase I: EcolC_1329; 3-oxoacyl-[acyl-carrier-protein] synthase II: EcolC_2506.
Step 26: 3-Oxohexadecanoyl-[acp] <=> (3R)-3-Hydroxypalmitoyl-[acyl-carrier protein]. (3R)-3-Hydroxypalmitoyl-[acyl-carrier protein] + NADP+ <=> 3-Oxohexadecanoyl-[acp] + NADPH + H+ (R04543, EC 1.1.1.100). Catalysed by 3-oxoacyl-[acyl-carrier protein] reductase: EcolC_2508, EcolC_3802.
Step 27: (3R)-3-Hydroxypalmitoyl-[acyl-carrier protein] <=> trans-Hexadec-2-enoyl-[acp]. (3R)-3-Hydroxypalmitoyl-[acyl-carrier protein] <=> trans-Hexadec-2-enoyl-[acp] + H2O (R04544, EC 4.2.1.59). Catalysed by 3-hydroxyacyl-[acyl-carrier protein] dehydratase / trans-2-decenoyl-[acyl-carrier protein] isomerase: EcolC_2642; 3-hydroxyacyl-[acyl-carrier-protein] dehydratase: EcolC_3480.
Step 28: trans-Hexadec-2-enoyl-[acp] <=> Hexadecanoyl-[acp]. Hexadecanoyl-[acp] + NAD+ <=> trans-Hexadec-2-enoyl-[acp] + NADH + H+ (R04969, EC 1.3.1.9). Catalysed by enoyl-[acyl-carrier protein] reductase I: EcolC_2337. Alternatively: Hexadecanoyl-[acp] + NADP+ <=> trans-Hexadec-2-enoyl-[acp] + NADPH + H+ (R04970, EC 1.3.1.10). Catalysed by enoyl-[acyl-carrier protein] reductase I: EcolC_2337.

[beta-Oxidation (module M00087, complete in this genome)]
Step 1: Palmitoyl-CoA <=> trans-Hexadec-2-enoyl-CoA. Palmitoyl-CoA + FAD <=> trans-Hexadec-2-enoyl-CoA + FADH2 (R01279, EC 1.3.99.-). Catalysed by acyl-CoA dehydrogenase: EcolC_3399.
Step 2: trans-Hexadec-2-enoyl-CoA <=> (S)-3-Hydroxyhexadecanoyl-CoA. (S)-3-Hydroxyhexadecanoyl-CoA <=> trans-Hexadec-2-enoyl-CoA + H2O (R04738, EC 4.2.1.17). Catalysed by enoyl-CoA hydratase: EcolC_2262; 3-hydroxyacyl-CoA dehydrogenase / enoyl-CoA hydratase / 3-hydroxybutyryl-CoA epimerase: EcolC_1312; 3-hydroxyacyl-CoA dehydrogenase / enoyl-CoA hydratase / 3-hydroxybutyryl-CoA epimerase / enoyl-CoA isomerase: EcolC_4164.
Step 3: (S)-3-Hydroxyhexadecanoyl-CoA <=> 3-Oxopalmitoyl-CoA. (S)-3-Hydroxyhexadecanoyl-CoA + NAD+ <=> 3-Oxopalmitoyl-CoA + NADH + H+ (R04737, EC 1.1.1.35). Catalysed by 3-hydroxyacyl-CoA dehydrogenase / enoyl-CoA hydratase / 3-hydroxybutyryl-CoA epimerase: EcolC_1312; 3-hydroxyacyl-CoA dehydrogenase / enoyl-CoA hydratase / 3-hydroxybutyryl-CoA epimerase / enoyl-CoA isomerase: EcolC_4164.
Step 4: 3-Oxopalmitoyl-CoA <=> Tetradecanoyl-CoA + Acetyl-CoA. Tetradecanoyl-CoA + Acetyl-CoA <=> CoA + 3-Oxopalmitoyl-CoA (R03991, EC 2.3.1.16). Catalysed by acetyl-CoA acyltransferase: EcolC_1311, EcolC_4165.
Step 5: Tetradecanoyl-CoA <=> trans-Tetradec-2-enoyl-CoA. Tetradecanoyl-CoA + FAD <=> trans-Tetradec-2-enoyl-CoA + FADH2 (R03990, EC 1.3.99.-). Catalysed by acyl-CoA dehydrogenase: EcolC_3399.
Step 6: trans-Tetradec-2-enoyl-CoA <=> (S)-3-Hydroxytetradecanoyl-CoA. (S)-3-Hydroxytetradecanoyl-CoA <=> trans-Tetradec-2-enoyl-CoA + H2O (R04740, EC 4.2.1.17). Catalysed by enoyl-CoA hydratase: EcolC_2262; 3-hydroxyacyl-CoA dehydrogenase / enoyl-CoA hydratase / 3-hydroxybutyryl-CoA epimerase: EcolC_1312; 3-hydroxyacyl-CoA dehydrogenase / enoyl-CoA hydratase / 3-hydroxybutyryl-CoA epimerase / enoyl-CoA isomerase: EcolC_4164.
Step 7: (S)-3-Hydroxytetradecanoyl-CoA <=> 3-Oxotetradecanoyl-CoA. (S)-3-Hydroxytetradecanoyl-CoA + NAD+ <=> 3-Oxotetradecanoyl-CoA + NADH (R04739, EC 1.1.1.35). Catalysed by 3-hydroxyacyl-CoA dehydrogenase / enoyl-CoA hydratase / 3-hydroxybutyryl-CoA epimerase: EcolC_1312; 3-hydroxyacyl-CoA dehydrogenase / enoyl-CoA hydratase / 3-hydroxybutyryl-CoA epimerase / enoyl-CoA isomerase: EcolC_4164.
Step 8: 3-Oxotetradecanoyl-CoA <=> Lauroyl-CoA + Acetyl-CoA. Lauroyl-CoA + Acetyl-CoA <=> CoA + 3-Oxotetradecanoyl-CoA (R03858, EC 2.3.1.16). Catalysed by acetyl-CoA acyltransferase: EcolC_1311, EcolC_4165.
Step 9: Lauroyl-CoA <=> 2-trans-Dodecenoyl-CoA. Lauroyl-CoA + FAD <=> 2-trans-Dodecenoyl-CoA + FADH2 (R03857, EC 1.3.99.-). Catalysed by acyl-CoA dehydrogenase: EcolC_3399.
Step 10: 2-trans-Dodecenoyl-CoA <=> (S)-3-Hydroxydodecanoyl-CoA. (S)-3-Hydroxydodecanoyl-CoA <=> 2-trans-Dodecenoyl-CoA + H2O (R04170, EC 4.2.1.17). Catalysed by enoyl-CoA hydratase: EcolC_2262; 3-hydroxyacyl-CoA dehydrogenase / enoyl-CoA hydratase / 3-hydroxybutyryl-CoA epimerase: EcolC_1312; 3-hydroxyacyl-CoA dehydrogenase / enoyl-CoA hydratase / 3-hydroxybutyryl-CoA epimerase / enoyl-CoA isomerase: EcolC_4164.
Step 11: (S)-3-Hydroxydodecanoyl-CoA <=> 3-Oxododecanoyl-CoA. (S)-3-Hydroxydodecanoyl-CoA + NAD+ <=> 3-Oxododecanoyl-CoA + NADH + H+ (R04741, EC 1.1.1.35). Catalysed by 3-hydroxyacyl-CoA dehydrogenase / enoyl-CoA hydratase / 3-hydroxybutyryl-CoA epimerase: EcolC_1312; 3-hydroxyacyl-CoA dehydrogenase / enoyl-CoA hydratase / 3-hydroxybutyryl-CoA epimerase / enoyl-CoA isomerase: EcolC_4164.
Step 12: 3-Oxododecanoyl-CoA <=> Decanoyl-CoA + Acetyl-CoA. Decanoyl-CoA + Acetyl-CoA <=> CoA + 3-Oxododecanoyl-CoA (R04742, EC 2.3.1.16). Catalysed by acetyl-CoA acyltransferase: EcolC_1311, EcolC_4165.
Step 13: Decanoyl-CoA <=> trans-Dec-2-enoyl-CoA. Decanoyl-CoA + FAD <=> trans-Dec-2-enoyl-CoA + FADH2 (R04754, EC 1.3.99.-). Catalysed by acyl-CoA dehydrogenase: EcolC_3399.
Step 14: trans-Dec-2-enoyl-CoA <=> (S)-Hydroxydecanoyl-CoA. (S)-Hydroxydecanoyl-CoA <=> trans-Dec-2-enoyl-CoA + H2O (R04744, EC 4.2.1.17). Catalysed by enoyl-CoA hydratase: EcolC_2262; 3-hydroxyacyl-CoA dehydrogenase / enoyl-CoA hydratase / 3-hydroxybutyryl-CoA epimerase: EcolC_1312; 3-hydroxyacyl-CoA dehydrogenase / enoyl-CoA hydratase / 3-hydroxybutyryl-CoA epimerase / enoyl-CoA isomerase: EcolC_4164.
Step 15: (S)-Hydroxydecanoyl-CoA <=> 3-Oxodecanoyl-CoA. Reaction R04743. No gene is listed for this step.
Step 16: 3-Oxodecanoyl-CoA <=> Octanoyl-CoA + Acetyl-CoA. Octanoyl-CoA + Acetyl-CoA <=> CoA + 3-Oxodecanoyl-CoA (R03778, EC 2.3.1.16). Catalysed by acetyl-CoA acyltransferase: EcolC_1311, EcolC_4165.
Step 17: Octanoyl-CoA <=> trans-Oct-2-enoyl-CoA. Octanoyl-CoA + FAD <=> trans-Oct-2-enoyl-CoA + FADH2 (R03777, EC 1.3.99.-). Catalysed by acyl-CoA dehydrogenase: EcolC_3399.
Step 18: trans-Oct-2-enoyl-CoA <=> (S)-3-Hydroxyoctanoyl-CoA. (S)-3-Hydroxyoctanoyl-CoA <=> trans-Oct-2-enoyl-CoA + H2O (R04746, EC 4.2.1.17). Catalysed by enoyl-CoA hydratase: EcolC_2262; 3-hydroxyacyl-CoA dehydrogenase / enoyl-CoA hydratase / 3-hydroxybutyryl-CoA epimerase: EcolC_1312; 3-hydroxyacyl-CoA dehydrogenase / enoyl-CoA hydratase / 3-hydroxybutyryl-CoA epimerase / enoyl-CoA isomerase: EcolC_4164.
Step 19: (S)-3-Hydroxyoctanoyl-CoA <=> 3-Oxooctanoyl-CoA. (S)-3-Hydroxyoctanoyl-CoA + NAD+ <=> 3-Oxooctanoyl-CoA + NADH + H+ (R04745, EC 1.1.1.35). Catalysed by 3-hydroxyacyl-CoA dehydrogenase / enoyl-CoA hydratase / 3-hydroxybutyryl-CoA epimerase: EcolC_1312; 3-hydroxyacyl-CoA dehydrogenase / enoyl-CoA hydratase / 3-hydroxybutyryl-CoA epimerase / enoyl-CoA isomerase: EcolC_4164.
Step 20: 3-Oxooctanoyl-CoA <=> Hexanoyl-CoA + Acetyl-CoA. Hexanoyl-CoA + Acetyl-CoA <=> CoA + 3-Oxooctanoyl-CoA (R04747, EC 2.3.1.16). Catalysed by acetyl-CoA acyltransferase: EcolC_1311, EcolC_4165.
Step 21: Hexanoyl-CoA <=> trans-Hex-2-enoyl-CoA. Hexanoyl-CoA + FAD <=> trans-Hex-2-enoyl-CoA + FADH2 (R04751, EC 1.3.99.-). Catalysed by acyl-CoA dehydrogenase: EcolC_3399.
Step 22: trans-Hex-2-enoyl-CoA <=> (S)-Hydroxyhexanoyl-CoA. (S)-Hydroxyhexanoyl-CoA <=> trans-Hex-2-enoyl-CoA + H2O (R04749, EC 4.2.1.17). Catalysed by enoyl-CoA hydratase: EcolC_2262; 3-hydroxyacyl-CoA dehydrogenase / enoyl-CoA hydratase / 3-hydroxybutyryl-CoA epimerase: EcolC_1312; 3-hydroxyacyl-CoA dehydrogenase / enoyl-CoA hydratase / 3-hydroxybutyryl-CoA epimerase / enoyl-CoA isomerase: EcolC_4164.
Step 23: (S)-Hydroxyhexanoyl-CoA <=> 3-Oxohexanoyl-CoA. (S)-Hydroxyhexanoyl-CoA + NAD+ <=> 3-Oxohexanoyl-CoA + NADH + H+ (R04748, EC 1.1.1.35). Catalysed by 3-hydroxyacyl-CoA dehydrogenase / enoyl-CoA hydratase / 3-hydroxybutyryl-CoA epimerase: EcolC_1312; 3-hydroxyacyl-CoA dehydrogenase / enoyl-CoA hydratase / 3-hydroxybutyryl-CoA epimerase / enoyl-CoA isomerase: EcolC_4164.
Step 24: 3-Oxohexanoyl-CoA <=> Butanoyl-CoA + Acetyl-CoA. Acetyl-CoA + Butanoyl-CoA <=> CoA + 3-Oxohexanoyl-CoA (R01177, EC 2.3.1.16, 2.3.1.9). Catalysed by acetyl-CoA C-acetyltransferase: EcolC_0871, EcolC_1426; acetyl-CoA acyltransferase: EcolC_1311, EcolC_4165.
Step 25: Butanoyl-CoA <=> Crotonoyl-CoA. Butanoyl-CoA + FAD <=> FADH2 + Crotonoyl-CoA (R01175, EC 1.3.99.-). Catalysed by acyl-CoA dehydrogenase: EcolC_3399.
Step 26: Crotonoyl-CoA <=> (S)-3-Hydroxybutanoyl-CoA. (S)-3-Hydroxybutanoyl-CoA <=> Crotonoyl-CoA + H2O (R03026, EC 4.2.1.150, 4.2.1.17). Catalysed by enoyl-CoA hydratase: EcolC_2262; short-chain-enoyl-CoA hydratase: EcolC_3804; 3-hydroxyacyl-CoA dehydrogenase / enoyl-CoA hydratase / 3-hydroxybutyryl-CoA epimerase: EcolC_1312; 3-hydroxyacyl-CoA dehydrogenase / enoyl-CoA hydratase / 3-hydroxybutyryl-CoA epimerase / enoyl-CoA isomerase: EcolC_4164.
Step 27: (S)-3-Hydroxybutanoyl-CoA <=> Acetoacetyl-CoA. (S)-3-Hydroxybutanoyl-CoA + NAD+ <=> Acetoacetyl-CoA + NADH + H+ (R01975, EC 1.1.1.35). Catalysed by 3-hydroxyacyl-CoA dehydrogenase / enoyl-CoA hydratase / 3-hydroxybutyryl-CoA epimerase: EcolC_1312; 3-hydroxyacyl-CoA dehydrogenase / enoyl-CoA hydratase / 3-hydroxybutyryl-CoA epimerase / enoyl-CoA isomerase: EcolC_4164.
Step 28: Acetoacetyl-CoA <=> Acetyl-CoA. 2 Acetyl-CoA <=> CoA + Acetoacetyl-CoA (R00238, EC 2.3.1.16, 2.3.1.9). Catalysed by acetyl-CoA C-acetyltransferase: EcolC_0871, EcolC_1426; acetyl-CoA acyltransferase: EcolC_1311, EcolC_4165.

[Tetrahydrofolate biosynthesis, GTP => THF (module M00126, complete in this genome)]
Step 1: GTP <=> Formamidopyrimidine nucleoside triphosphate. GTP + H2O <=> Formamidopyrimidine nucleoside triphosphate (R00428, EC 3.5.4.16). Catalysed by GTP cyclohydrolase IA: EcolC_1495.
Step 2: Formamidopyrimidine nucleoside triphosphate <=> 2,5-Diaminopyrimidine nucleoside triphosphate. Formamidopyrimidine nucleoside triphosphate + H2O <=> 2,5-Diaminopyrimidine nucleoside triphosphate + Formate (R05046, EC 3.5.4.16). Catalysed by GTP cyclohydrolase IA: EcolC_1495.
Step 3: 2,5-Diaminopyrimidine nucleoside triphosphate <=> 2,5-Diamino-6-(5'-triphosphoryl-3',4'-trihydroxy-2'-oxopentyl)-amino-4-oxopyrimidine (R05048, EC 3.5.4.16). Catalysed by GTP cyclohydrolase IA: EcolC_1495.
Step 4: 2,5-Diamino-6-(5'-triphosphoryl-3',4'-trihydroxy-2'-oxopentyl)-amino-4-oxopyrimidine <=> 7,8-Dihydroneopterin 3'-triphosphate. 7,8-Dihydroneopterin 3'-triphosphate + H2O <=> 2,5-Diamino-6-(5'-triphosphoryl-3',4'-trihydroxy-2'-oxopentyl)-amino-4-oxopyrimidine (R04639, EC 3.5.4.16). Catalysed by GTP cyclohydrolase IA: EcolC_1495.
Step 5: 7,8-Dihydroneopterin 3'-triphosphate <=> Dihydroneopterin phosphate. 7,8-Dihydroneopterin 3'-triphosphate + H2O <=> Dihydroneopterin phosphate + Diphosphate (R04638, EC 3.6.1.67). Catalysed by dihydroneopterin triphosphate diphosphatase: EcolC_1767.
Step 6: Dihydroneopterin phosphate <=> 7,8-Dihydroneopterin. Reaction R04621. No gene is listed for this step.
  Alternative to steps 5-6: 7,8-Dihydroneopterin 3'-triphosphate <=> 7,8-Dihydroneopterin. 7,8-Dihydroneopterin 3'-triphosphate + 3 H2O <=> 7,8-Dihydroneopterin + 3 Orthophosphate (R04620, EC 3.1.3.1). Catalysed by alkaline phosphatase: EcolC_3249.
Step 7: 7,8-Dihydroneopterin <=> 6-(Hydroxymethyl)-7,8-dihydropterin. 7,8-Dihydroneopterin <=> Glycolaldehyde + 6-(Hydroxymethyl)-7,8-dihydropterin (R03504, EC 4.1.2.25). Catalysed by 7,8-dihydroneopterin aldolase/epimerase/oxygenase: EcolC_0641.
Step 8: 6-(Hydroxymethyl)-7,8-dihydropterin <=> 6-Hydroxymethyl-7,8-dihydropterin diphosphate. ATP + 6-(Hydroxymethyl)-7,8-dihydropterin <=> AMP + 6-Hydroxymethyl-7,8-dihydropterin diphosphate (R03503, EC 2.7.6.3). Catalysed by 2-amino-4-hydroxy-6-hydroxymethyldihydropteridine diphosphokinase: EcolC_3517.
Step 9: From the product of step 7: 6-(Hydroxymethyl)-7,8-dihydropterin <=> Dihydropteroate. 6-(Hydroxymethyl)-7,8-dihydropterin + 4-Aminobenzoate <=> Dihydropteroate + H2O (R03066, EC 2.5.1.15). Catalysed by dihydropteroate synthase: EcolC_0523.
Step 10: From the product of step 8: 6-Hydroxymethyl-7,8-dihydropterin diphosphate <=> Dihydropteroate. 6-Hydroxymethyl-7,8-dihydropterin diphosphate + 4-Aminobenzoate <=> Diphosphate + Dihydropteroate (R03067, EC 2.5.1.15). Catalysed by dihydropteroate synthase: EcolC_0523.
Step 11: Dihydropteroate <=> Dihydrofolate. ATP + Dihydropteroate + L-Glutamate <=> ADP + Orthophosphate + Dihydrofolate (R02237, EC 6.3.2.12, 6.3.2.17). Catalysed by dihydrofolate synthase / folylpolyglutamate synthase: EcolC_1337.
Step 12: Dihydrofolate <=> Tetrahydrofolate. Tetrahydrofolate + NAD+ <=> Dihydrofolate + NADH + H+ (R00936, EC 1.5.1.3). Catalysed by dihydrofolate reductase: EcolC_3607; dihydromonapterin reductase / dihydrofolate reductase: EcolC_2024. Alternatively: Tetrahydrofolate + NADP+ <=> Dihydrofolate + NADPH + H+ (R00939, EC 1.5.1.3). Catalysed by dihydrofolate reductase: EcolC_3607; dihydromonapterin reductase / dihydrofolate reductase: EcolC_2024.

[Citrate cycle (TCA cycle, Krebs cycle) (module M00009, complete in this genome)]
Step 1: Acetyl-CoA + Oxaloacetate <=> Citrate. Citrate + CoA <=> Acetyl-CoA + H2O + Oxaloacetate (R00351, EC 2.3.3.1, 2.3.3.5). Catalysed by citrate synthase: EcolC_2935; 2-methylcitrate synthase: EcolC_3292.
Step 2: Citrate <=> Isocitrate. Citrate <=> cis-Aconitate + H2O (R01325, EC 4.2.1.3). Catalysed by aconitate hydratase 2 / 2-methylisocitrate dehydratase: EcolC_3541; aconitate hydratase A / 2-methylisocitrate dehydratase: EcolC_2350. Then: Isocitrate <=> cis-Aconitate + H2O (R01900, EC 4.2.1.3). Catalysed by aconitate hydratase 2 / 2-methylisocitrate dehydratase: EcolC_3541; aconitate hydratase A / 2-methylisocitrate dehydratase: EcolC_2350. Alternatively: Citrate <=> Isocitrate (R01324, EC 4.2.1.3). Catalysed by aconitate hydratase 2 / 2-methylisocitrate dehydratase: EcolC_3541; aconitate hydratase A / 2-methylisocitrate dehydratase: EcolC_2350.
Step 3: Isocitrate <=> 2-Oxoglutarate. Isocitrate + NADP+ <=> Oxalosuccinate + NADPH + H+ (R01899, EC 1.1.1.42). Catalysed by isocitrate dehydrogenase: EcolC_2467. Then: Oxalosuccinate <=> 2-Oxoglutarate + CO2 (R00268, EC 1.1.1.42). Catalysed by isocitrate dehydrogenase: EcolC_2467. Alternatively: Isocitrate + NADP+ <=> 2-Oxoglutarate + CO2 + NADPH + H+ (R00267, EC 1.1.1.42). Catalysed by isocitrate dehydrogenase: EcolC_2467.
Step 4: 2-Oxoglutarate + Enzyme N6-(lipoyl)lysine => [Dihydrolipoyllysine-residue succinyltransferase] S-succinyldihydrolipoyllysine. 2-Oxoglutarate + Thiamin diphosphate <=> 3-Carboxy-1-hydroxypropyl-ThPP + CO2 (R00621, EC 1.2.4.2). Catalysed by 2-oxoglutarate dehydrogenase E1 component: EcolC_2930. Then: 3-Carboxy-1-hydroxypropyl-ThPP + Enzyme N6-(lipoyl)lysine <=> [Dihydrolipoyllysine-residue succinyltransferase] S-succinyldihydrolipoyllysine + Thiamin diphosphate (R03316, EC 1.2.4.2). Catalysed by 2-oxoglutarate dehydrogenase E1 component: EcolC_2930. Alternatively: 2-Oxoglutarate + Enzyme N6-(lipoyl)lysine <=> [Dihydrolipoyllysine-residue succinyltransferase] S-succinyldihydrolipoyllysine + CO2 (R01700, EC 1.2.4.2). Catalysed by 2-oxoglutarate dehydrogenase E1 component: EcolC_2930.
Step 5: [Dihydrolipoyllysine-residue succinyltransferase] S-succinyldihydrolipoyllysine => Succinyl-CoA + Enzyme N6-(dihydrolipoyl)lysine. Succinyl-CoA + Enzyme N6-(dihydrolipoyl)lysine <=> CoA + [Dihydrolipoyllysine-residue succinyltransferase] S-succinyldihydrolipoyllysine (R02570, EC 2.3.1.61). Catalysed by 2-oxoglutarate dehydrogenase E2 component (dihydrolipoamide succinyltransferase): EcolC_2929.
Step 6: Enzyme N6-(dihydrolipoyl)lysine <=> Enzyme N6-(lipoyl)lysine. Enzyme N6-(dihydrolipoyl)lysine + NAD+ <=> Enzyme N6-(lipoyl)lysine + NADH + H+ (R07618, EC 1.8.1.4). Catalysed by dihydrolipoyl dehydrogenase: EcolC_3543.
Step 7: Succinyl-CoA <=> Succinate. ATP + Succinate + CoA <=> ADP + Orthophosphate + Succinyl-CoA (R00405, EC 6.2.1.5). Catalysed by succinyl-CoA synthetase alpha subunit: EcolC_2927; succinyl-CoA synthetase beta subunit: EcolC_2928.
Step 8: Succinate <=> Fumarate. Quinone + Succinate <=> Hydroquinone + Fumarate (R02164, EC 1.3.5.1). Catalysed by succinate dehydrogenase flavoprotein subunit: EcolC_2932; succinate dehydrogenase iron-sulfur subunit: EcolC_2931; succinate dehydrogenase cytochrome b subunit: EcolC_2934; succinate dehydrogenase membrane anchor subunit: EcolC_2933; succinate dehydrogenase flavoprotein subunit: EcolC_3856; succinate dehydrogenase iron-sulfur subunit: EcolC_3857; succinate dehydrogenase subunit C: EcolC_3858; succinate dehydrogenase subunit D: EcolC_3859.
Step 9: Fumarate <=> (S)-Malate. (S)-Malate <=> Fumarate + H2O (R01082, EC 4.2.1.2). Catalysed by fumarate hydratase D: EcolC_1956; fumarate hydratase, class I: EcolC_2018, EcolC_3905; fumarate hydratase, class II: EcolC_2019; fumarate hydratase E: EcolC_0781.
Step 10: (S)-Malate <=> Oxaloacetate. (S)-Malate + NAD+ <=> Oxaloacetate + NADH + H+ (R00342, EC 1.1.1.37). Catalysed by malate dehydrogenase: EcolC_0470. Alternatively: (S)-Malate + Quinone <=> Oxaloacetate + Hydroquinone (R00361, EC 1.1.5.4). Catalysed by malate dehydrogenase (quinone): EcolC_1440.

[De novo purine biosynthesis, PRPP + glutamine => IMP (module M00048, complete in this genome)]
Step 1: 5-Phospho-alpha-D-ribose 1-diphosphate + L-Glutamine <=> 5-Phosphoribosylamine. 5-Phosphoribosylamine + Diphosphate + L-Glutamate <=> L-Glutamine + 5-Phospho-alpha-D-ribose 1-diphosphate + H2O (R01072, EC 2.4.2.14). Catalysed by amidophosphoribosyltransferase: EcolC_1340.
Step 2: 5-Phosphoribosylamine <=> 5'-Phosphoribosylglycinamide. ATP + 5-Phosphoribosylamine + Glycine <=> ADP + Orthophosphate + 5'-Phosphoribosylglycinamide (R04144, EC 6.3.4.13). Catalysed by phosphoribosylamine---glycine ligase: EcolC_4020.
Step 3: 5'-Phosphoribosylglycinamide <=> 5'-Phosphoribosyl-N-formylglycinamide. 10-Formyltetrahydrofolate + 5'-Phosphoribosylglycinamide <=> Tetrahydrofolate + 5'-Phosphoribosyl-N-formylglycinamide (R04325, EC 2.1.2.2). Catalysed by phosphoribosylglycinamide formyltransferase 1: EcolC_1176. Alternatively: Formate + ATP + 5'-Phosphoribosylglycinamide <=> ADP + Orthophosphate + 5'-Phosphoribosyl-N-formylglycinamide (R06974, EC 6.3.1.21). Catalysed by phosphoribosylglycinamide formyltransferase 2: EcolC_1783.
Step 4: 5'-Phosphoribosyl-N-formylglycinamide <=> 2-(Formamido)-N1-(5'-phosphoribosyl)acetamidine. ATP + 5'-Phosphoribosyl-N-formylglycinamide + L-Glutamine + H2O <=> ADP + Orthophosphate + 2-(Formamido)-N1-(5'-phosphoribosyl)acetamidine + L-Glutamate (R04463, EC 6.3.5.3). Catalysed by phosphoribosylformylglycinamidine synthase: EcolC_1120.
Step 5: 2-(Formamido)-N1-(5'-phosphoribosyl)acetamidine <=> Aminoimidazole ribotide. ATP + 2-(Formamido)-N1-(5'-phosphoribosyl)acetamidine <=> ADP + Orthophosphate + Aminoimidazole ribotide (R04208, EC 6.3.3.1). Catalysed by phosphoribosylformylglycinamidine cyclo-ligase: EcolC_1177.
Step 6: Aminoimidazole ribotide <=> 5-Carboxyamino-1-(5-phospho-D-ribosyl)imidazole. ATP + Aminoimidazole ribotide + HCO3- <=> ADP + Orthophosphate + 5-Carboxyamino-1-(5-phospho-D-ribosyl)imidazole (R07404, EC 6.3.4.18). Catalysed by 5-(carboxyamino)imidazole ribonucleotide synthase: EcolC_3100.
Step 7: 5-Carboxyamino-1-(5-phospho-D-ribosyl)imidazole <=> 1-(5-Phospho-D-ribosyl)-5-amino-4-imidazolecarboxylate (R07405, EC 5.4.99.18). Catalysed by 5-(carboxyamino)imidazole ribonucleotide mutase: EcolC_3099.
Step 8: 1-(5-Phospho-D-ribosyl)-5-amino-4-imidazolecarboxylate <=> 1-(5'-Phosphoribosyl)-5-amino-4-(N-succinocarboxamide)-imidazole. ATP + 1-(5-Phospho-D-ribosyl)-5-amino-4-imidazolecarboxylate + L-Aspartate <=> ADP + Orthophosphate + 1-(5'-Phosphoribosyl)-5-amino-4-(N-succinocarboxamide)-imidazole (R04591, EC 6.3.2.6). Catalysed by phosphoribosylaminoimidazole-succinocarboxamide synthase: EcolC_1200.
